Aminoacyl-tRNA biosynthesis - Mycobacterium tuberculosis Erdman = ATCC 35801
KEGG pathway mtn00970
Organism: Mycobacterium tuberculosis Erdman = ATCC 35801 (Prokaryotes > Bacteria > Actinomycetota > Mycobacterium)
Derived from the reference map by orthology, which does not show that the pathway is active here.
Class: Genetic Information Processing > Translation

Reactions
- L-Tyrosine => L-Tyrosyl-tRNA(Tyr). ATP + L-Tyrosine + tRNA(Tyr) <=> AMP + Diphosphate + L-Tyrosyl-tRNA(Tyr) (R02918, EC 6.1.1.1). Catalysed by tyrosyl-tRNA synthetase: tyrS (ERDMAN_1855).
- L-Alanine => L-Alanyl-tRNA. ATP + L-Alanine + tRNA(Ala) <=> AMP + Diphosphate + L-Alanyl-tRNA (R03038, EC 6.1.1.7). Catalysed by alanyl-tRNA synthetase: alaS (ERDMAN_2813).
- L-Arginine => L-Arginyl-tRNA(Arg). ATP + L-Arginine + tRNA(Arg) <=> AMP + Diphosphate + L-Arginyl-tRNA(Arg) (R03646, EC 6.1.1.19). Catalysed by arginyl-tRNA synthetase: argS (ERDMAN_1444).
- L-Asparaginyl-tRNA(Asn) => L-Aspartyl-tRNA(Asn). L-Asparaginyl-tRNA(Asn) + L-Glutamate + Orthophosphate + ADP <=> L-Aspartyl-tRNA(Asn) + L-Glutamine + ATP + H2O (R04212, EC 6.3.5.6). Catalysed by aspartyl-tRNA(Asn)/glutamyl-tRNA(Gln) amidotransferase subunit A: gatA (ERDMAN_3300); aspartyl-tRNA(Asn)/glutamyl-tRNA(Gln) amidotransferase subunit B: gatB (ERDMAN_3298); aspartyl-tRNA(Asn)/glutamyl-tRNA(Gln) amidotransferase subunit C: gatC (ERDMAN_3301).
- L-Cysteine => L-Cysteinyl-tRNA(Cys). ATP + L-Cysteine + tRNA(Cys) <=> AMP + Diphosphate + L-Cysteinyl-tRNA(Cys) (R03650, EC 6.1.1.16). Catalysed by cysteinyl-tRNA synthetase: cysS (ERDMAN_3928).
- Glutaminyl-tRNA => L-Glutamyl-tRNA(Gln). Glutaminyl-tRNA + L-Glutamate + Orthophosphate + ADP <=> L-Glutamyl-tRNA(Gln) + L-Glutamine + ATP + H2O (R03905, EC 6.3.5.7). Catalysed by aspartyl-tRNA(Asn)/glutamyl-tRNA(Gln) amidotransferase subunit A: gatA; aspartyl-tRNA(Asn)/glutamyl-tRNA(Gln) amidotransferase subunit B: gatB; aspartyl-tRNA(Asn)/glutamyl-tRNA(Gln) amidotransferase subunit C: gatC.
- Glycine => Glycyl-tRNA(Gly). ATP + Glycine + tRNA(Gly) <=> AMP + Diphosphate + Glycyl-tRNA(Gly) (R03654, EC 6.1.1.14). Catalysed by glycyl-tRNA synthetase: glyS (ERDMAN_2590).
- L-Histidine => L-Histidyl-tRNA(His). ATP + L-Histidine + tRNA(His) <=> AMP + Diphosphate + L-Histidyl-tRNA(His) (R03655, EC 6.1.1.21). Catalysed by histidyl-tRNA synthetase: hisS (ERDMAN_2839).
- L-Isoleucine => L-Isoleucyl-tRNA(Ile). ATP + L-Isoleucine + tRNA(Ile) <=> AMP + Diphosphate + L-Isoleucyl-tRNA(Ile) (R03656, EC 6.1.1.5). Catalysed by isoleucyl-tRNA synthetase: ileS (ERDMAN_1712).
- L-Leucine => L-Leucyl-tRNA. ATP + L-Leucine + tRNA(Leu) <=> AMP + Diphosphate + L-Leucyl-tRNA (R03657, EC 6.1.1.4). Catalysed by leucyl-tRNA synthetase: leuS (ERDMAN_0049).
- L-Lysine => L-Lysyl-tRNA. ATP + L-Lysine + tRNA(Lys) <=> AMP + Diphosphate + L-Lysyl-tRNA (R03658, EC 6.1.1.6). Catalysed by lysyl-tRNA synthetase, class II: lysS (ERDMAN_1805), lysS (ERDMAN_3946).
- L-Methionine => L-Methionyl-tRNA. ATP + L-Methionine + tRNA(Met) <=> AMP + Diphosphate + L-Methionyl-tRNA (R03659, EC 6.1.1.10). Catalysed by methionyl-tRNA synthetase: metG (ERDMAN_1120).
- L-Methionyl-tRNA + 10-Formyltetrahydrofolate <=> Tetrahydrofolate + N-Formylmethionyl-tRNA (R03940, EC 2.1.2.9). Catalysed by methionyl-tRNA formyltransferase: fmt (ERDMAN_1565).
- L-Phenylalanine => L-Phenylalanyl-tRNA(Phe). ATP + L-Phenylalanine + tRNA(Phe) <=> AMP + Diphosphate + L-Phenylalanyl-tRNA(Phe) (R03660, EC 6.1.1.20). Catalysed by phenylalanyl-tRNA synthetase alpha chain: pheS (ERDMAN_1814); phenylalanyl-tRNA synthetase beta chain: pheT (ERDMAN_1815).
- L-Proline => L-Prolyl-tRNA(Pro). ATP + L-Proline + tRNA(Pro) <=> AMP + Diphosphate + L-Prolyl-tRNA(Pro) (R03661, EC 6.1.1.15). Catalysed by prolyl-tRNA synthetase: proS (ERDMAN_3120).
- L-Serine => L-Seryl-tRNA(Ser). ATP + L-Serine + tRNA(Ser) <=> AMP + Diphosphate + L-Seryl-tRNA(Ser) (R03662, EC 6.1.1.11). Catalysed by seryl-tRNA synthetase: serS (ERDMAN_4201).
- L-Threonine => L-Threonyl-tRNA(Thr). ATP + L-Threonine + tRNA(Thr) <=> AMP + Diphosphate + L-Threonyl-tRNA(Thr) (R03663, EC 6.1.1.3). Catalysed by threonyl-tRNA synthetase: thrS (ERDMAN_2874).
- L-Tryptophan => L-Tryptophanyl-tRNA(Trp). ATP + L-Tryptophan + tRNA(Trp) <=> AMP + Diphosphate + L-Tryptophanyl-tRNA(Trp) (R03664, EC 6.1.1.2). Catalysed by tryptophanyl-tRNA synthetase: trpS (ERDMAN_3654).
- L-Valine => L-Valyl-tRNA(Val). ATP + L-Valine + tRNA(Val) <=> AMP + Diphosphate + L-Valyl-tRNA(Val) (R03665, EC 6.1.1.9). Catalysed by valyl-tRNA synthetase: valS (ERDMAN_2694).
- L-Aspartate => L-Aspartyl-tRNA(Asp). tRNA(Asp) + L-Aspartate + ATP <=> L-Aspartyl-tRNA(Asp) + Diphosphate + AMP (R05577, EC 6.1.1.12). Catalysed by aspartyl-tRNA synthetase: aspS (ERDMAN_2830).
- L-Glutamate => L-Glutamyl-tRNA(Glu). tRNA(Glu) + L-Glutamate + ATP <=> L-Glutamyl-tRNA(Glu) + Diphosphate + AMP (R05578, EC 6.1.1.17). Catalysed by glutamyl-tRNA synthetase: gltX (ERDMAN_3280).
- L-Serine => L-Seryl-tRNA(Sec). ATP + L-Serine + tRNA(Sec) <=> AMP + Diphosphate + L-Seryl-tRNA(Sec) (R08218, EC 6.1.1.11). Catalysed by seryl-tRNA synthetase: serS.

Other genes on the map
- ERDMAN_1108: tRNA-Ala [K14218]
- ERDMAN_3358: tRNA-Ala [K14218]
- ERDMAN_0010: tRNA-Ala [K14218]
- ERDMAN_1020: tRNA-Arg [K14219]
- ERDMAN_2732: tRNA-Arg [K14219]
- ERDMAN_4135: tRNA-Arg [K14219]
- ERDMAN_1443: tRNA-Arg [K14219]
- ERDMAN_2569: tRNA-Asn [K14220]
- ERDMAN_0917: tRNA-Asp [K14221]
- ERDMAN_2908: tRNA-Cys [K14222]
- ERDMAN_1133: tRNA-Gln [K14223]
- ERDMAN_3279: tRNA-Gln [K14223]
- ERDMAN_0916: tRNA-Glu [K14224]
- ERDMAN_3278: tRNA-Glu [K14224]
- ERDMAN_2907: tRNA-Gly [K14225]
- ERDMAN_0352: tRNA-Gly [K14225]
- ERDMAN_2710: tRNA-Gly [K14225]
- ERDMAN_2762: tRNA-His [K14226]
- ERDMAN_0009: tRNA-Ile [K14227]
- ERDMAN_0026: tRNA-Leu [K14228]
- ERDMAN_1176: tRNA-Leu [K14228]
- ERDMAN_1786: tRNA-Leu [K14228]
- ERDMAN_1508: tRNA-Leu [K14228]
- ERDMAN_2360: tRNA-Leu [K14228]
- ERDMAN_0915: tRNA-Lys [K14229]
- ERDMAN_2771: tRNA-Lys [K14229]
- ERDMAN_2526: tRNA-Met [K14230]
- ERDMAN_0701: tRNA-Met [K14230]
- ERDMAN_3497: tRNA-Met [K14230]
- ERDMAN_0918: tRNA-Phe [K14231]
- ERDMAN_2709: tRNA-Pro [K14232]
- ERDMAN_4035: tRNA-Pro [K14232]
- ERDMAN_1889: tRNA-Pro [K14232]
- ERDMAN_4142: tRNA-Ser [K14233]
- ERDMAN_4112: tRNA-Ser [K14233]
- ERDMAN_4136: tRNA-Ser [K14233]
- ERDMAN_4077: tRNA-Ser [K14233]
- ERDMAN_3989: tRNA-Thr [K14234]
- ERDMAN_0700: tRNA-Thr [K14234]
- ERDMAN_0837: tRNA-Thr [K14234]
- ERDMAN_0706: tRNA-Trp [K14235]
- ERDMAN_0620: tRNA-Tyr [K14236]
- ERDMAN_2462: tRNA-Val [K14237]
- ERDMAN_2906: tRNA-Val [K14237]
- ERDMAN_2909: tRNA-Val [K14237]
